A KEGG organism pathway
Organism: Roseovarius sp. THAF27 (Prokaryotes > Bacteria > Alphaproteobacteria > Roseovarius)
Derived from the reference map by orthology, which does not show that the pathway is active here.

Reaction sequence 1:
Step 1: D-Fructose 6-phosphate => D-Glucosamine 6-phosphate. L-Glutamine + D-Fructose 6-phosphate <=> L-Glutamate + D-Glucosamine 6-phosphate (R00768, EC 2.6.1.16). Catalysed by glutamine---fructose-6-phosphate transaminase (isomerizing): nodM (FIU89_12405).
Step 2: D-Glucosamine 6-phosphate => alpha-D-Glucosamine 1-phosphate. alpha-D-Glucosamine 1-phosphate <=> D-Glucosamine 6-phosphate (R02060, EC 5.4.2.10). Catalysed by phosphoglucosamine mutase: glmM1 (FIU89_19415).
Step 3: alpha-D-Glucosamine 1-phosphate => N-Acetyl-alpha-D-glucosamine 1-phosphate. Acetyl-CoA + alpha-D-Glucosamine 1-phosphate <=> CoA + N-Acetyl-alpha-D-glucosamine 1-phosphate (R05332, EC 2.3.1.157). Catalysed by bifunctional UDP-N-acetylglucosamine pyrophosphorylase / glucosamine-1-phosphate N-acetyltransferase: glmU (FIU89_12400).
Step 4: N-Acetyl-alpha-D-glucosamine 1-phosphate => UDP-N-acetyl-alpha-D-glucosamine. UTP + N-Acetyl-alpha-D-glucosamine 1-phosphate <=> Diphosphate + UDP-N-acetyl-alpha-D-glucosamine (R00416, EC 2.7.7.23). Catalysed by bifunctional UDP-N-acetylglucosamine pyrophosphorylase / glucosamine-1-phosphate N-acetyltransferase: glmU.
Step 5: UDP-N-acetyl-alpha-D-glucosamine => UDP-N-acetyl-3-(1-carboxyvinyl)-D-glucosamine. Phosphoenolpyruvate + UDP-N-acetyl-alpha-D-glucosamine <=> UDP-N-acetyl-3-(1-carboxyvinyl)-D-glucosamine + Orthophosphate (R00660, EC 2.5.1.7). Catalysed by UDP-N-acetylglucosamine 1-carboxyvinyltransferase: murA (FIU89_02750).
Step 6: UDP-N-acetyl-3-(1-carboxyvinyl)-D-glucosamine => UDP-N-acetylmuramate. UDP-N-acetylmuramate + NAD+ <=> UDP-N-acetyl-3-(1-carboxyvinyl)-D-glucosamine + NADH + H+ (R03191, EC 1.3.1.98). Catalysed by UDP-N-acetylmuramate dehydrogenase: murB (FIU89_12530). Alternatively: UDP-N-acetylmuramate + NADP+ <=> UDP-N-acetyl-3-(1-carboxyvinyl)-D-glucosamine + NADPH + H+ (R03192, EC 1.3.1.98). Catalysed by UDP-N-acetylmuramate dehydrogenase: murB.

Reaction sequence 2:
Step 1: D-Glucose 1-phosphate => dTDP-glucose. dTTP + D-Glucose 1-phosphate <=> Diphosphate + dTDP-glucose (R02328, EC 2.7.7.24). Catalysed by glucose-1-phosphate thymidylyltransferase: rmlA1 (FIU89_01370), rmlA2 (FIU89_21940).
Step 2: dTDP-glucose => dTDP-4-oxo-6-deoxy-D-glucose. dTDP-glucose <=> dTDP-4-oxo-6-deoxy-D-glucose + H2O (R06513, EC 4.2.1.46). Catalysed by dTDP-glucose 4,6-dehydratase: rffG1 (FIU89_01380), rffG3 (FIU89_21945).
Step 3: dTDP-4-oxo-6-deoxy-D-glucose <=> dTDP-4-dehydro-beta-L-rhamnose (R06514, EC 5.1.3.13). Catalysed by dTDP-4-dehydrorhamnose 3,5-epimerase: rfbC1 (FIU89_01385), rfbC2 (FIU89_21950).
Step 4: dTDP-4-dehydro-beta-L-rhamnose => dTDP-L-rhamnose. dTDP-L-rhamnose + NADP+ <=> dTDP-4-dehydro-beta-L-rhamnose + NADPH + H+ (R02777, EC 1.1.1.133). Catalysed by dTDP-4-dehydrorhamnose reductase: rfbD1 (FIU89_01375).

Reaction sequence 3:
Step 1: GDP-mannose => GDP-4-dehydro-6-deoxy-D-mannose. GDP-mannose <=> GDP-4-dehydro-6-deoxy-D-mannose + H2O (R00888, EC 4.2.1.47). Catalysed by GDPmannose 4,6-dehydratase: gmd1 (FIU89_02665), gmd2 (FIU89_21825).
Step 2: GDP-4-dehydro-6-deoxy-D-mannose => GDP-4-dehydro-3,6-dideoxy-alpha-D-mannose. GDP-4-dehydro-6-deoxy-D-mannose + L-Glutamate <=> GDP-4-dehydro-3,6-dideoxy-alpha-D-mannose + 2-Oxoglutarate + Ammonia (R11409, EC 4.2.1.168). Catalysed by GDP-4-dehydro-6-deoxy-alpha-D-mannose 3-dehydratase: arnB (FIU89_02675).
Step 3: GDP-4-dehydro-3,6-dideoxy-alpha-D-mannose => GDP-beta-L-colitose. GDP-beta-L-colitose + NAD+ <=> GDP-4-dehydro-3,6-dideoxy-alpha-D-mannose + NADH + H+ (R10420, EC 1.1.1.356). Catalysed by GDP-L-colitose synthase: fcl (FIU89_02670). Alternatively: GDP-beta-L-colitose + NADP+ <=> GDP-4-dehydro-3,6-dideoxy-alpha-D-mannose + NADPH + H+ (R10421, EC 1.1.1.356). Catalysed by GDP-L-colitose synthase: fcl.

Reaction sequence 4:
Step 1: alpha-D-Glucose => alpha-D-Glucose 6-phosphate. ATP + alpha-D-Glucose <=> ADP + alpha-D-Glucose 6-phosphate (R01786, EC 2.7.1.2). Catalysed by glucokinase: glk (FIU89_18875).
Step 2: alpha-D-Glucose 6-phosphate => D-Glucose 1-phosphate. D-Glucose 1-phosphate <=> alpha-D-Glucose 6-phosphate (R00959, EC 5.4.2.2). Catalysed by phosphomannomutase / phosphoglucomutase: algC (FIU89_01735).
Step 3: D-Glucose 1-phosphate => UDP-glucose. UTP + D-Glucose 1-phosphate <=> Diphosphate + UDP-glucose (R00289, EC 2.7.7.9). Catalysed by UTP--glucose-1-phosphate uridylyltransferase: gtaB (FIU89_20655).

Reaction sequence 5:
Step 1: D-Fructose 6-phosphate <=> D-Mannose 6-phosphate. D-Mannose 6-phosphate <=> D-Fructose 6-phosphate (R00772, EC 5.3.1.8). Catalysed by mannose-1-phosphate guanylyltransferase / mannose-6-phosphate isomerase: algA1 (FIU89_01390), algA2 (FIU89_21855).
Step 2: D-Mannose 6-phosphate <=> D-Mannose 1-phosphate (R01818, EC 5.4.2.8). Catalysed by phosphomannomutase: glmM2 (FIU89_21910); phosphomannomutase / phosphoglucomutase: algC.
Step 3: D-Mannose 1-phosphate => GDP-mannose. GTP + D-Mannose 1-phosphate <=> Diphosphate + GDP-mannose (R00885, EC 2.7.7.13). Catalysed by mannose-1-phosphate guanylyltransferase / mannose-6-phosphate isomerase: algA1, algA2.

Reaction sequence 6:
Step 1: UDP-glucose => UDP-glucuronate. UDP-glucose + H2O + 2 NAD+ <=> UDP-glucuronate + 2 NADH + 2 H+ (R00286, EC 1.1.1.22). Catalysed by UDPglucose 6-dehydrogenase: tuaD (FIU89_19410), ugd2 (FIU89_21975).
Step 2: UDP-glucuronate <=> UDP-D-galacturonate (R01385, EC 5.1.3.6). Catalysed by UDP-glucuronate 4-epimerase: rffG2 (FIU89_06055).

Reaction sequence 7:
Step 1: UDP-glucose <=> UDP-alpha-D-galactose (R00291, EC 5.1.3.2). Catalysed by UDP-glucose 4-epimerase: galE2 (FIU89_20660).
Step 2: UDP-alpha-D-galactose <=> UDP-alpha-D-galactofuranose (R00505, EC 5.4.99.9). Catalysed by UDP-galactopyranose mutase: rfbD2 (FIU89_17490).

Reaction sequence 8 (genes listed for only part of it):
Step 1: D-Ribulose 5-phosphate => D-Arabinose 5-phosphate. D-Arabinose 5-phosphate <=> D-Ribulose 5-phosphate (R01530, EC 5.3.1.13). Catalysed by arabinose-5-phosphate isomerase: kdsD1 (FIU89_02680), kdsD2 (FIU89_21915).
Step 2: D-Arabinose 5-phosphate => 3-Deoxy-D-manno-octulosonate 8-phosphate. 3-Deoxy-D-manno-octulosonate 8-phosphate + Orthophosphate <=> Phosphoenolpyruvate + D-Arabinose 5-phosphate + H2O (R03254, EC 2.5.1.55). Catalysed by 2-dehydro-3-deoxyphosphooctonate aldolase (KDO 8-P synthase): kdsA1 (FIU89_01740), kdsA2 (FIU89_21965).
Step 3: 3-Deoxy-D-manno-octulosonate 8-phosphate => 3-Deoxy-D-manno-octulosonate. Reaction R03350. No gene is listed for this step.
Step 4: 3-Deoxy-D-manno-octulosonate => CMP-3-deoxy-D-manno-octulosonate. CTP + 3-Deoxy-D-manno-octulosonate <=> Diphosphate + CMP-3-deoxy-D-manno-octulosonate (R03351, EC 2.7.7.38). Catalysed by 3-deoxy-manno-octulosonate cytidylyltransferase (CMP-KDO synthetase): kdsB (FIU89_20650), kpsU (FIU89_21960).

Further reactions:
  CDP-4-dehydro-6-deoxy-D-glucose => CDP-4-dehydro-3,6-dideoxy-D-glucose. CDP-4-dehydro-3,6-dideoxy-D-glucose + NAD+ + H2O <=> CDP-4-dehydro-6-deoxy-D-glucose + NADH + H+ (R03391, EC 1.17.1.1). Catalysed by CDP-4-dehydro-6-deoxyglucose reductase, E1: arnB.
  CDP-4-dehydro-6-deoxy-D-glucose => CDP-4-dehydro-3,6-dideoxy-D-glucose. CDP-4-dehydro-3,6-dideoxy-D-glucose + NADP+ + H2O <=> CDP-4-dehydro-6-deoxy-D-glucose + NADPH + H+ (R03392, EC 1.17.1.1). Catalysed by CDP-4-dehydro-6-deoxyglucose reductase, E1: arnB.
  1,6-Anhydro-N-acetyl-beta-muramate => N-Acetylmuramic acid 6-phosphate. ATP + 1,6-Anhydro-N-acetyl-beta-muramate + H2O <=> ADP + N-Acetylmuramic acid 6-phosphate (R12755, EC 2.7.1.170). Catalysed by anhydro-N-acetylmuramic acid kinase: anmK (FIU89_10945).
  GDP-4-dehydro-6-deoxy-D-mannose => GDP-L-fucose. GDP-L-fucose + NADP+ <=> GDP-4-dehydro-6-deoxy-D-mannose + NADPH + H+ (R05692, EC 1.1.1.271). Catalysed by GDP-L-fucose synthase: fcl.
  alpha-D-Glucose 6-phosphate <=> D-Fructose 6-phosphate (R13199, EC 5.3.1.9). Catalysed by glucose-6-phosphate isomerase: pgi (FIU89_10730).
  UDP-L-arabinose <=> UDP-L-arabinofuranose (R09009, EC 5.4.99.9). Catalysed by UDP-galactopyranose mutase: rfbD2.

The pathway described above: Biosynthesis of nucleotide sugars - Roseovarius sp. THAF27
KEGG pathway roh01250
Class: Pathway map

Modules complete in this genome:
  UDP-Glc biosynthesis, Glc => UDP-Glc (M00549)
  dTDP-L-Rha biosynthesis, Glc-1P => dTDP-L-Rha (M00793)
  UDP-GlcNAc biosynthesis, prokaryotes, Fru-6P => UDP-GlcNAc (M00909)
  UDP-MurNAc biosynthesis, Fru-6P => UDP-MurNAc (M00995)
  GDP-L-Fuc biosynthesis, GDP-Man => GDP-L-Fuc (M01016)
  UDP-GlcA/GalA biosynthesis, UDP-Glc => UDP-GlcA => UDP-GalA (M00999)
  GDP-L-Col biosynthesis, GDP-Man => GDP-L-Col (M01017)
  UDP-Galf biosynthesis, UDP-Glc => UDP-Galf (M01004)
  GDP-Man biosynthesis, Fru-6P => GDP-Man (M01000)
